Pathway: Bacterial secretion system - Pseudoalteromonas sp. MM1
KEGG pathway psmm03070
Organism: Pseudoalteromonas sp. MM1 (Prokaryotes > Bacteria > other Gammaproteobacteria > Pseudoalteromonas)
Projected from a reference pathway through KEGG orthologs, so not all of it need apply to this organism.
Class: Environmental Information Processing > Membrane transport

[Genes]
tolC (PspMM1_05670): outer membrane channel protein [K12340]
gspD (PspMM1_29590): type II secretion system protein GspD [K02453]
gspC (PspMM1_29600): type II secretion system protein GspC [K02452]
epsF (PspMM1_29570): type II secretion system protein F [K02455]
gspG (PspMM1_29560): type II secretion system protein GspG [K02456]
gspH (PspMM1_29550): type II secretion system protein GspH [K02457]
gspI (PspMM1_29540): type II secretion system protein GspI [K02458]
gspJ (PspMM1_29530): type II secretion system protein GspJ [K02459]
gspK (PspMM1_29520): type II secretion system protein K [K02460]
gspL (PspMM1_29510): type II secretion system protein L [K02461]
PspMM1_29500: hypothetical protein [K02462]
gspE (PspMM1_29580): type II secretion system protein GspE [K02454; EC 7.4.2.8]
secD_1 (PspMM1_14530): protein translocase subunit SecD [K03072]
secD_2 (PspMM1_28690): protein translocase subunit SecD [K03072]
secF_1 (PspMM1_14540): protein-export membrane protein SecF [K03074]
secF_2 (PspMM1_28680): protein-export membrane protein SecF [K03074]
secE (PspMM1_02470): protein translocase subunit SecE [K03073]
secG (PspMM1_09910): preprotein translocase subunit SecG [K03075]
secY (PspMM1_29960): protein translocase subunit SecY [K03076]
yajC (PspMM1_28700): preprotein translocase subunit YajC [K03210]
yidC (PspMM1_32380): membrane protein insertase YidC [K03217]
secA (PspMM1_02990): protein translocase subunit SecA [K03070; EC 7.4.2.8]
PspMM1_28370: hypothetical protein [K03110]
secB (PspMM1_28270): protein-export protein SecB [K03071]
ffh (PspMM1_10130): signal recognition particle protein [K03106; EC 3.6.5.4]
tatA (PspMM1_31280): Sec-independent protein translocase protein TatA [K03116]
PspMM1_31290: hypothetical protein [K03117]
tatC (PspMM1_31300): Sec-independent protein translocase protein TatC [K03118]
PspMM1_33490: type IV secretion protein Rhs [K11904]
PspMM1_33480: hemolysin D [K11903]
PspMM1_33330: type VI secretion lipoprotein [K11906]
PspMM1_33360: type VI secretion protein IcmF [K11891]
PspMM1_33350: flagellar motor protein [K11892]
PspMM1_33470: ClpV1 family T6SS ATPase [K11907]
PspMM1_33320: peptide-binding protein [K11913]
PspMM1_33380: serine/threonine protein phosphatase [K11915; EC 3.1.3.16]
